Path2Models BMID000000142273: Citrate cycle (TCA cycle)
Organism: Escherichia coli (strain ATCC 9637 / CCM 2024 / DSM 1116 / NCIMB 8666 / NRRL B-766 / W)
25 reactions and 51 genes.
The model assigns no subsystems; reactions are grouped by the KEGG pathway of their KEGG reaction, so a group may be only a fragment of its pathway. Arrows are two-way because the pipeline did not curate directions.

1. oxalosuccinate carboxy-lyase (2-oxoglutarate-forming), EC 1.1.1.41, 1.1.1.42, 4.1.1.-
   H(+) + oxalatosuccinate(3-) <=> CO(2) + 2-oxoglutarate  (intracellular)
   Genes: ECW_m1244
   KEGG R00268

2. R00621, EC 1.2.4.2
   2 H(+) + 2-oxoglutarate + Thiamine diphosphate <=> CO(2) + 3-Carboxy-1-hydroxypropyl-ThPP  (intracellular)
   Genes: ECW_m0780 or ECW_m0113 or ECW_m0781
   KEGG R00621

3. R03316, EC 1.2.4.2
   [Dihydrolipoyllysine-residue succinyltransferase] S-succinyldihydrolipoyllysine + Thiamine diphosphate <=> 3-Carboxy-1-hydroxypropyl-ThPP + Enzyme N6-(lipoyl)lysine  (intracellular)
   Genes: ECW_m0780 or ECW_m0113 or ECW_m0781
   KEGG R03316

4. R03270, EC 1.2.4.1
   H(+) + [Dihydrolipoyllysine-residue acetyltransferase] S-acetyldihydrolipoyllysine + Thiamine diphosphate <=> 2-Hydroxyethyl-ThPP + Enzyme N6-(lipoyl)lysine  (intracellular)
   Genes: ECW_m0111 or ECW_m0112 or ECW_m0113
   KEGG R03270

5. pyruvate:thiamin diphosphate acetaldehydetransferase (decarboxylating), EC 1.2.4.1, 2.2.1.6, 4.1.1.1
   H(+) + H(+) + pyruvate + Thiamine diphosphate <=> CO(2) + 2-Hydroxyethyl-ThPP  (intracellular)
   Genes: ECW_m0111 or ECW_m0077 or ECW_m0078 or ECW_m3968 or ECW_m3969 or ECW_m4067 or ECW_m4068 or ECW_m0112 or ECW_m0113 or MetaCyc_GJE5_978_MONOMER
   KEGG R00014

6. ATP:oxaloacetate carboxy-lyase (transphosphorylating;phosphoenolpyruvate-forming), EC 4.1.1.49
   CO(2) + ADP + phosphoenolpyruvate <=> ATP + oxaloacetate  (intracellular)
   Genes: ECW_m3658 or ECW_m4312 or MetaCyc_GJE5_3648_MONOMER or MetaCyc_GJE5_4302_MONOMER
   KEGG R00341

7. acetyl-CoA:oxaloacetate C-acetyltransferase (thioester-hydrolysing), EC 2.3.3.1, 2.3.3.3, 4.1.3.7
   H2O + acetyl-CoA(4-) + oxaloacetate <=> H(+) + CoA + citrate  (intracellular)
   Genes: ECW_m0774 or ECW_m0670 or ECW_m0671 or ECW_m0672 or MetaCyc_GJE5_410_MONOMER or MetaCyc_GJE5_773_MONOMER
   KEGG R00351

8. citrate hydro-lyase (cis-aconitate-forming), EC 4.2.1.3, 4.2.1.4
   H2O + cis-aconitate(3-) <=> citrate  (intracellular)
   Genes: ECW_m0115 or ECW_m0826 or ECW_m1370 or MetaCyc_GJE5_1367_MONOMER
   KEGG R01325

9. acetyl-CoA:oxaloacetate C-acetyltransferase [(pro-S)-carboxymethyl-forming, ADP-phosphorylating], EC 2.3.3.8, 4.1.3.6
   CoA + citrate + ATP <=> acetyl-CoA(4-) + oxaloacetate + ADP + phosphate  (intracellular)
   Genes: ECW_m0774 or ECW_m0670 or ECW_m0671 or ECW_m0672
   KEGG R00352

10. acetyl-CoA:enzyme N6-(dihydrolipoyl)lysine S-acetyltransferase, EC 2.3.1.12
   dihydrolipoylprotein + acetyl-CoA(4-) <=> CoA + [Dihydrolipoyllysine-residue acetyltransferase] S-acetyldihydrolipoyllysine  (intracellular)
   Genes: ECW_m0112 or ECW_m0111 or ECW_m0113
   KEGG R02569

11. pyruvate:ferredoxin 2-oxidoreductase (CoA-acetylating), EC 1.2.7.-, 1.2.7.1
   H(+) + CO(2) + reduced ferredoxin + acetyl-CoA(4-) <=> CoA + oxidized ferredoxin + pyruvate  (intracellular)
   Genes: ECW_m0111 or ECW_m0112 or ECW_m0113 or ECW_m0881 or ECW_m1013 or ECW_m3383 or ECW_m4307 or ECW_m1511 or MetaCyc_GJE5_1508_MONOMER
   KEGG R01196

12. 2-oxoglutarate:ferredoxin oxidoreductase (decarboxylating), EC 1.2.7.3
   2 H(+) + CO(2) + 2 reduced ferredoxin + succinyl-CoA(5-) <=> CoA + 2 oxidized ferredoxin + 2-oxoglutarate  (intracellular)
   Genes: ECW_m0113 or ECW_m0780 or ECW_m0781
   KEGG R01197

13. Isocitrate:NAD+ oxidoreductase (decarboxylating), EC 1.1.1.286, 1.1.1.41
   NAD(+) + isocitrate(3-) <=> NADH(2-) + CO(2) + 2-oxoglutarate  (intracellular)
   Genes: ECW_m1244
   KEGG R00709

14. GTP:oxaloacetate carboxy-lyase (adding GTP;phosphoenolpyruvate-forming), EC 4.1.1.32
   H(+) + oxaloacetate + GTP <=> CO(2) + GDP(2-) + phosphoenolpyruvate  (intracellular)
   Genes: ECW_m3658 or ECW_m4312 or MetaCyc_GJE5_3648_MONOMER or MetaCyc_GJE5_4302_MONOMER
   KEGG R00431

15. ITP:oxaloacetate carboxy-lyase (adding ITP; phosphoenolpyruvate-forming), EC 4.1.1.32, 4.1.1.49
   H(+) + CO(2) + phosphoenolpyruvate + IDP <=> ITP(3-) + oxaloacetate  (intracellular)
   Genes: ECW_m3658 or ECW_m4312
   KEGG R00726

16. Succinate:CoA ligase (IDP-forming), EC 6.2.1.4
   H(+) + phosphate + IDP + succinyl-CoA(5-) <=> CoA + succinate(2-) + ITP(3-)  (intracellular)
   Genes: ECW_m0782 or ECW_m0783
   KEGG R00727

17. Succinate:CoA ligase (ADP-forming), EC 6.2.1.4, 6.2.1.5
   ADP + phosphate + succinyl-CoA(5-) <=> CoA + succinate(2-) + ATP  (intracellular)
   Genes: ECW_m0782 or ECW_m0783
   KEGG R00405

18. Succinate:CoA ligase (GDP-forming), EC 6.2.1.4
   H(+) + CoA + succinate(2-) + GTP <=> GDP(2-) + phosphate + succinyl-CoA(5-)  (intracellular)
   Genes: ECW_m0782 or ECW_m0783
   KEGG R00432

19. succinyl-CoA:enzyme N6-(dihydrolipoyl)lysine S-succinyltransferase, EC 2.3.1.61
   dihydrolipoylprotein + succinyl-CoA(5-) <=> CoA + [Dihydrolipoyllysine-residue succinyltransferase] S-succinyldihydrolipoyllysine  (intracellular)
   Genes: ECW_m0781 or ECW_m0113 or ECW_m0780
   KEGG R02570

20. Succinate:ubiquinone oxidoreductase, EC 1.3.5.1
   succinate(2-) + Ubiquinone <=> Ubiquinol + fumarate(2-)  (intracellular)
   Genes: ECW_m0776 or ECW_m0777 or ECW_m0778 or ECW_m0779 or ECW_m4515 or ECW_m4516 or ECW_m4517 or ECW_m4518
   KEGG R02164

21. (S)-malate hydro-lyase (fumarate-forming), EC 4.2.1.2
   H2O + fumarate(2-) <=> (S)-malate  (intracellular)
   Genes: ECW_m1776 or ECW_m1777 or ECW_m4482 or MetaCyc_GJE5_1773_MONOMER or MetaCyc_GJE5_1774_MONOMER or MetaCyc_GJE5_4469_MONOMER
   KEGG R01082

22. (S)-malate:NAD+ oxidoreductase, EC 1.1.1.299, 1.1.1.37, 1.1.1.38
   H(+) + NADH(2-) + oxaloacetate <=> NAD(+) + (S)-malate  (intracellular)
   Genes: ECW_m3503 or MetaCyc_GJE5_3494_MONOMER
   KEGG R00342

23. enzyme N6-(dihydrolipoyl)lysine:NAD+ oxidoreductase, EC 1.8.1.4
   H(+) + NADH(2-) + Enzyme N6-(lipoyl)lysine <=> dihydrolipoylprotein + NAD(+)  (intracellular)
   Genes: ECW_m0113 or ECW_m0780 or ECW_m0781 or ECW_m0111 or ECW_m0112
   KEGG R07618

24. Isocitrate:NADP+ oxidoreductase, EC 1.1.1.42
   H(+) + oxalatosuccinate(3-) + NADPH <=> NADP(+) + isocitrate(3-)  (intracellular)
   Genes: ECW_m1244
   KEGG R01899

25. isocitrate hydro-lyase (cis-aconitate-forming), EC 4.2.1.3
   H2O + cis-aconitate(3-) <=> isocitrate(3-)  (intracellular)
   Genes: ECW_m0115 or ECW_m0826 or ECW_m1370
   KEGG R01900

Genes: ECW_m0111, ECW_m0077, ECW_m0078, ECW_m3968, ECW_m3969, ECW_m4067, ECW_m4068, ECW_m0112, ECW_m0113, MetaCyc_GJE5_978_MONOMER, ECW_m0780, ECW_m0781, ECW_m3658, ECW_m4312, MetaCyc_GJE5_3648_MONOMER, MetaCyc_GJE5_4302_MONOMER, ECW_m0782, ECW_m0783, ECW_m1244, ECW_m1776, ECW_m1777, ECW_m4482, MetaCyc_GJE5_1773_MONOMER, MetaCyc_GJE5_1774_MONOMER, MetaCyc_GJE5_4469_MONOMER, ECW_m0115, ECW_m0826, ECW_m1370, MetaCyc_GJE5_1367_MONOMER, ECW_m0774, ECW_m0670, ECW_m0671, ECW_m0672, MetaCyc_GJE5_410_MONOMER, MetaCyc_GJE5_773_MONOMER, ECW_m3503, MetaCyc_GJE5_3494_MONOMER, ECW_m0881, ECW_m1013, ECW_m3383, ECW_m4307, ECW_m1511, MetaCyc_GJE5_1508_MONOMER, ECW_m0776, ECW_m0777, ECW_m0778, ECW_m0779, ECW_m4515, ECW_m4516, ECW_m4517, ECW_m4518